Fatty acid ester pathway in Saccharomyces cerevisiae S288C
Subsystem of The Consensus Genome-Scale Metabolic Model of Yeast (hongzhonglu/digital_cell_course), a genome-scale metabolic model of Saccharomyces cerevisiae S288C. It holds 12 reactions and 17 genes.

reaction | equation | compartment | EC | gene rule | PMID
r_4651: pyruvate decarboxylase (aldedyde-forming) | 2-oxobutanoate + H+ → CO2 + propanal | cytoplasm | 4.1.1.1 | PDC6 or PDC1 or PDC5 | -
r_4652: aldehyde dehydrogenase (1-propanol, NAD) | H+ + NADH + propanal → NAD + propanol | cytoplasm | 1.1.1.-, 1.1.1.1, 1.1.1.284 | ADH5 or SFA1 or ADH1 | -
r_4654: aldehyde dehydrogenase (1-propanol, NADP) | H+ + NADPH + propanal → NADP(+) + propanol | cytoplasm | 1.1.1.-, 1.1.1.2 | ADH7 or YPR1 or ADH6 | -
r_4678: aldehyde dehydrogenase | H2O + NAD + propanal ⇌ H+ + NADH + propionate | cytoplasm | 1.2.1.5 | ALD2 or ALD3 or ALD4 | -
r_4661: aldehyde dehydrogenase (methionol, NAD) | H+ + NADH + methional → NAD + methionol | cytoplasm | 1.1.1.-, 1.1.1.1, 1.1.1.284 | ADH5 or SFA1 or ADH1 | -
r_4663: aldehyde dehydrogenase (methionol, NADP) | H+ + NADPH + methional → NADP(+) + methionol | cytoplasm | 1.1.1.-, 1.1.1.2 | ADH7 or YPR1 or ADH6 | -
r_4669: pyruvate decarboxylase (hydroxy-phenyl) | 3-(4-hydroxyphenyl)pyruvate + H+ → CO2 + (4-hydroxyphenyl)acetaldehyde | cytoplasm | 4.1.1.1 | PDC6 or PDC1 or PDC5 | -
r_4670: aldehyde dehydrogenase (tyrosol, NAD) | H+ + NADH + (4-hydroxyphenyl)acetaldehyde → NAD + tyrosol | cytoplasm | 1.1.1.-, 1.1.1.1, 1.1.1.284 | ADH5 or SFA1 or ADH1 | -
r_4672: aldehyde dehydrogenase (tyrosol, NADP) | H+ + NADPH + (4-hydroxyphenyl)acetaldehyde → NADP(+) + tyrosol | cytoplasm | 1.1.1.-, 1.1.1.2 | ADH7 or YPR1 or ADH6 | -
r_4679: short-chain-fatty-acid-CoA ligase (propionate) | ATP + CoA + propionate ⇌ AMP + diphosphate + propionyl-CoA | peroxisome | 6.2.1.3 | FAA1 or FAA2 or FAA3 or FAA4 | -
r_4718: isobutyraldehyde dehydrogenase, c | H2O + isobutyraldehyde + NAD ⇌ 2 H+ + NADH + isobutyrate | cytoplasm | 1.2.1.3 | ALD4 or ALD6 | -
r_4719: 2-methylbutanal dehydrogenase, c | 2-methylbutanal + H2O + NAD ⇌ 2 H+ + NADH + 2-methylbutyrate | cytoplasm | 1.2.1.3 | ALD4 or ALD6 | -